One subsystem of scoGEM, a genome-scale metabolic model of Streptomyces coelicolor A3(2): 1 reaction and 3 genes.
The model file names no subsystems; reactions are grouped by the subsystem or pathway that their identifiers have in BiGG, VMH, KEGG or MetaCyc, so a group may be only a fragment of its pathway.

1. butyryl-CoA dehydrogenase;butanoyl-CoA dehydrogenase, EC 1.3.8.1
   ETF-Reduced + Crotonoyl-CoA => Butanoyl-CoA + ETF-Oxidized + H+  (cytoplasm)
   Genes: SCO1701 or SCO1428 or SCO3051

Genes: SCO1701, SCO1428, SCO3051

Subsystem: pyruvate fermentation to butanoate